One subsystem of Path2Models BMID000000141605, a genome-scale metabolic model of Fervidobacterium nodosum (strain ATCC 35602 / DSM 5306 / Rt17-B1): 17 reactions and 27 genes.
The model assigns no subsystems; reactions are grouped by the KEGG pathway of their KEGG reaction, so a group may be only a fragment of its pathway. Arrows are two-way because the pipeline did not curate directions.

1. D-fructose-1,6-bisphosphate D-glyceraldehyde-3-phosphate-lyase (glycerone-phosphate-forming), EC 4.1.2.13
   D-fructofuranose 1,6-bisphosphate(4-) ⇌ D-glyceraldehyde 3-phosphate + glycerone phosphate  (intracellular)
   Genes: Fnod_0761 or MetaCyc_GC5M_781_MONOMER

2. 2-deoxy-D-ribose-5-phosphate acetaldehyde-lyase (D-glyceraldehyde-3-phosphate-forming), EC 4.1.2.4
   D-glyceraldehyde 3-phosphate + acetaldehyde ⇌ 2-deoxy-D-ribofuranose 5-phosphate(2-)  (intracellular)
   Genes: Fnod_1507 or MetaCyc_GC5M_1559_MONOMER

3. R02750, EC 2.7.1.15
   H(+) + 2-deoxy-D-ribofuranose 5-phosphate(2-) + ADP ⇌ ATP + Deoxyribose  (intracellular)
   Genes: Fnod_0869

4. 2-deoxy-D-ribose 1-phosphate 1,5-phosphomutase, EC 5.4.2.7
   2-deoxy-alpha-D-ribose 1-phosphate(2-) ⇌ 2-deoxy-D-ribofuranose 5-phosphate(2-)  (intracellular)
   Genes: MetaCyc_GC5M_990_MONOMER

5. Sedoheptulose-7-phosphate:D-glyceraldehyde-3-phosphate glycolaldehyde transferase, EC 2.2.1.1
   sedoheptulose 7-phosphate(2-) + D-glyceraldehyde 3-phosphate ⇌ D-xylulose 5-phosphate(2-) + D-ribose 5-phosphate  (intracellular)
   Genes: Fnod_1680 or MetaCyc_GC5M_1735_MONOMER

6. ATP:D-ribose-5-phosphate diphosphotransferase, EC 2.7.6.1
   H(+) + AMP + 5-phosphoribosyl diphosphate ⇌ ATP + D-ribose 5-phosphate  (intracellular)
   Genes: Fnod_0604 or MetaCyc_GC5M_612_MONOMER

7. ATP:D-ribose 5-phosphotransferase, EC 2.7.1.15
   H(+) + ADP + D-ribose 5-phosphate ⇌ ATP + beta-D-ribose  (intracellular)
   Genes: Fnod_0869

8. D-ribose-5-phosphate aldose-ketose-isomerase, EC 5.3.1.20, 5.3.1.6
   D-ribulose 5-phosphate(2-) ⇌ D-ribose 5-phosphate  (intracellular)
   Genes: Fnod_0790 or MetaCyc_GC5M_811_MONOMER

9. D-Ribulose-5-phosphate 3-epimerase, EC 5.1.3.1
   D-xylulose 5-phosphate(2-) ⇌ D-ribulose 5-phosphate(2-)  (intracellular)
   Genes: Fnod_0985 or MetaCyc_GC5M_1019_MONOMER

10. D-Fructose 6-phosphate:D-glyceraldehyde-3-phosphate glycolaldehyde transferase, EC 2.2.1.1
   D-xylulose 5-phosphate(2-) + D-erythrose 4-phosphate(2-) ⇌ D-glyceraldehyde 3-phosphate + beta-D-fructofuranose 6-phosphate(2-)  (intracellular)
   Genes: Fnod_1680 or MetaCyc_GC5M_1735_MONOMER

11. sedoheptulose-7-phosphate:D-glyceraldehyde-3-phosphate glyceronetransferase, EC 2.2.1.2
   D-erythrose 4-phosphate(2-) + beta-D-fructofuranose 6-phosphate(2-) ⇌ sedoheptulose 7-phosphate(2-) + D-glyceraldehyde 3-phosphate  (intracellular)
   Genes: Fnod_1229 or MetaCyc_GC5M_1280_MONOMER

12. ATP:D-fructose-6-phosphate 1-phosphotransferase, EC 2.7.1.11
   H(+) + D-fructofuranose 1,6-bisphosphate(4-) + ADP ⇌ ATP + beta-D-fructofuranose 6-phosphate(2-)  (intracellular)
   Genes: Fnod_1343 or Fnod_1351 or Fnod_1550 or Fnod_1661 or MetaCyc_GC5M_1603_MONOMER or MetaCyc_GC5M_1394_MONOMER or MetaCyc_GC5M_1716_MONOMER

13. alpha-D-Glucose 6-phosphate ketol-isomerase, EC 5.3.1.9
   beta-D-fructofuranose 6-phosphate(2-) ⇌ alpha-D-glucose 6-phosphate(2-)  (intracellular)
   Genes: Fnod_0874 or MetaCyc_GC5M_905_MONOMER

14. alpha-D-Glucose 6-phosphate ketol-isomerase, EC 5.1.3.15, 5.3.1.9
   alpha-D-glucose 6-phosphate(2-) ⇌ beta-D-glucose 6-phosphate(2-)  (intracellular)
   Genes: Fnod_0874

15. D-Fructose-1,6-bisphosphate 1-phosphohydrolase, EC 3.1.3.11
   H2O + D-fructofuranose 1,6-bisphosphate(4-) ⇌ beta-D-fructofuranose 6-phosphate(2-) + phosphate  (intracellular)
   Genes: Fnod_1343 or Fnod_1351 or Fnod_1550 or Fnod_1661 or MetaCyc_GC5M_1502_MONOMER

16. ADP:D-fructose-6-phosphate 1-phosphotransferase, EC 2.7.1.146
   H(+) + AMP + D-fructofuranose 1,6-bisphosphate(4-) ⇌ ADP + beta-D-fructofuranose 6-phosphate(2-)  (intracellular)
   Genes: Fnod_1343 or Fnod_1351 or Fnod_1550 or Fnod_1661

17. ATP:(R)-glycerate 2-phosphotransferase, EC 2.7.1.165, 2.7.1.31
   H(+) + 2-phospho-D-glycerate + ADP ⇌ D-glycerate + ATP  (intracellular)
   Genes: MetaCyc_GC5M_1304_MONOMER

Genes: Fnod_0761, MetaCyc_GC5M_781_MONOMER, Fnod_1343, Fnod_1351, Fnod_1550, Fnod_1661, MetaCyc_GC5M_1603_MONOMER, MetaCyc_GC5M_1394_MONOMER, MetaCyc_GC5M_1716_MONOMER, Fnod_0874, MetaCyc_GC5M_905_MONOMER, Fnod_0869, Fnod_1507, MetaCyc_GC5M_1559_MONOMER, Fnod_0604, MetaCyc_GC5M_612_MONOMER, Fnod_1680, MetaCyc_GC5M_1735_MONOMER, Fnod_0790, MetaCyc_GC5M_811_MONOMER, Fnod_0985, MetaCyc_GC5M_1019_MONOMER, Fnod_1229, MetaCyc_GC5M_1280_MONOMER, MetaCyc_GC5M_1502_MONOMER, MetaCyc_GC5M_1304_MONOMER, MetaCyc_GC5M_990_MONOMER

Subsystem: Pentose phosphate pathway